SRR9220065.asm1 (Gibbons-Lab/2021_microbiome_course_data): Transport, Outer Membrane Porin (part 1 of 2)
Organism: an organism or community that the file does not name
284 reactions and 13 genes.
The model file names no subsystems; reactions are grouped by the subsystem or pathway that their identifiers have in BiGG, VMH, KEGG or MetaCyc, so a group may be only a fragment of its pathway.

1. (R)-Propane-1,2-diol transport via diffusion (extracellular to periplasm) (12PPDRtex)
   (R)-Propane-1,2-diol [extracellular space] <=> (R)-Propane-1,2-diol [periplasm]
   Genes: k141_160_135 or k141_330_20 or k141_692_251 or k141_733_530

2. (S)-Propane-1,2-diol transport via diffusion (extracellular to periplasm) (12PPDStex)
   (S)-Propane-1,2-diol [extracellular space] <=> (S)-Propane-1,2-diol [periplasm]
   Genes: k141_160_135 or k141_330_20 or k141_692_251 or k141_733_530

3. 23cAMP transport via diffusion (extracellular to periplasm) (23CAMPtex)
   2',3'-Cyclic AMP [extracellular space] <=> 2',3'-Cyclic AMP [periplasm]
   Genes: k141_160_135 or k141_330_20 or k141_692_251 or k141_733_264 or k141_733_530

4. 23cCMP transport via diffusion (extracellular to periplasm) (23CCMPtex)
   2',3'-Cyclic CMP [extracellular space] <=> 2',3'-Cyclic CMP [periplasm]
   Genes: k141_160_135 or k141_330_20 or k141_692_251 or k141_733_264 or k141_733_530

5. 23cGMP transport via diffusion (extracellular to periplasm) (23CGMPtex)
   2',3'-Cyclic GMP [extracellular space] <=> 2',3'-Cyclic GMP [periplasm]
   Genes: k141_160_135 or k141_330_20 or k141_692_251 or k141_733_264 or k141_733_530

6. 23cUMP transport via diffusion (extracellular to periplasm) (23CUMPtex)
   2',3'-Cyclic UMP [extracellular space] <=> 2',3'-Cyclic UMP [periplasm]
   Genes: k141_160_135 or k141_330_20 or k141_692_251 or k141_733_264 or k141_733_530

7. 2,3-diaminopropionate transport via diffusion (23DAPPAtex)
   2,3-diaminopropionate [extracellular space] <=> 2,3-diaminopropionate [periplasm]
   Genes: k141_160_135 or k141_330_20 or k141_692_251 or k141_733_264 or k141_733_530

8. Meso-2,6-Diaminoheptanedioate transport via diffusion (extracellular to periplasm) (26DAHtex)
   Meso-2,6-Diaminoheptanedioate [extracellular space] <=> Meso-2,6-Diaminoheptanedioate [periplasm]
   Genes: k141_160_135 or k141_330_20 or k141_692_251 or k141_733_264 or k141_733_530

9. D Glycerate 2 phosphate transport via diffusion extracellular to periplasm (2PGtex)
   D-Glycerate 2-phosphate [extracellular space] <=> D-Glycerate 2-phosphate [periplasm]
   Genes: k141_160_135 or k141_330_20 or k141_692_251 or k141_733_530

10. Dihydroxyphenylacetaldehyde transport via diffusion (extracellular to periplasm) (34dhpactex)
   3,4-Dihydroxyphenylacetaldehyde [extracellular space] <=> 3,4-Dihydroxyphenylacetaldehyde [periplasm]
   Genes: k141_160_135 or k141_330_20 or k141_692_251 or k141_733_264 or k141_733_530

11. 3AMP transport via diffusion (extracellular to periplasm) (3AMPtex)
   3 AMP [extracellular space] <=> 3 AMP [periplasm]
   Genes: k141_160_135 or k141_330_20 or k141_692_251 or k141_733_264 or k141_733_530

12. 3CMP transport via diffusion (extracellular to periplasm) (3CMPtex)
   3 CMP [extracellular space] <=> 3 CMP [periplasm]
   Genes: k141_160_135 or k141_330_20 or k141_692_251 or k141_733_264 or k141_733_530

13. 3GMP transport via diffusion (extracellular to periplasm) (3GMPtex)
   Guanosine 3 phosphate [extracellular space] <=> Guanosine 3 phosphate [periplasm]
   Genes: k141_160_135 or k141_330_20 or k141_692_251 or k141_733_264 or k141_733_530

14. LalaDgluMdap (tripeptide) transport via diffusion (extracellular to periplasm) (3PEPTtex)
   L-alanine-D-glutamate-meso-2,6-diaminoheptanedioate [extracellular space] <=> L-alanine-D-glutamate-meso-2,6-diaminoheptanedioate [periplasm]
   Genes: k141_160_135 or k141_330_20 or k141_692_251 or k141_733_264 or k141_733_530

15. 3 Phospho D glycerate transport via diffusion extracellular to periplasm (3PGtex)
   3-Phospho-D-glycerate [extracellular space] <=> 3-Phospho-D-glycerate [periplasm]
   Genes: k141_160_135 or k141_330_20 or k141_692_251 or k141_733_530

16. 3UMP transport via diffusion (extracellular to periplasm) (3UMPtex)
   3 UMP [extracellular space] <=> 3 UMP [periplasm]
   Genes: k141_160_135 or k141_330_20 or k141_692_251 or k141_733_264 or k141_733_530

17. 3 hydroxyphenylacetic acid transport via diffusion extracellular to periplasm (3hoxpactex)
   3 Hydroxyphenylacetic acid C8H8O3 [extracellular space] <=> 3 Hydroxyphenylacetic acid C8H8O3 [periplasm]
   Genes: k141_160_135 or k141_330_20 or k141_692_251 or k141_733_530

18. 4-hydroxyphenylacetaldehyde transport via diffusion (extracellular to periplasm) (4HOXPACDtex)
   4-Hydroxyphenylacetaldehyde [extracellular space] <=> 4-Hydroxyphenylacetaldehyde [periplasm]
   Genes: k141_160_135 or k141_330_20 or k141_692_251 or k141_733_264 or k141_733_530

19. LalaDgluMdapDala (pentapeptide) transport via diffusion (extracellular to periplasm) (4PEPTtex)
   L-alanine-D-glutamate-meso-2,6-diaminoheptanedioate-D-alanine [extracellular space] <=> L-alanine-D-glutamate-meso-2,6-diaminoheptanedioate-D-alanine [periplasm]
   Genes: k141_160_135 or k141_330_20 or k141_692_251 or k141_733_264 or k141_733_530

20. 4 hydroxyphenylacetate transport via diffusion extracellular to periplasm (4hoxpactex)
   4 Hydroxyphenylacetic acid C8H8O3 [extracellular space] <=> 4 Hydroxyphenylacetic acid C8H8O3 [periplasm]
   Genes: k141_160_135 or k141_330_20 or k141_692_251 or k141_733_530

21. 5-Dehydro-D-gluconate transport via diffusion (extracellular to periplasm) (5DGLCNtex)
   5-Dehydro-D-gluconate [extracellular space] <=> 5-Dehydro-D-gluconate [periplasm]
   Genes: k141_160_135 or k141_330_20 or k141_692_251 or k141_733_264 or k141_733_530

22. 5-Methylthio-D-ribose transport via proton diffusion (extracellular to periplasm) (5MTRtex)
   5-Methylthio-D-ribose [extracellular space] <=> 5-Methylthio-D-ribose [periplasm]
   Genes: k141_160_135 or k141_330_20 or k141_692_251 or k141_733_530

23. 4-aminobutyrate transport via diffusion (extracellular to periplasm) (ABUTtex)
   4-Aminobutanoate [extracellular space] <=> 4-Aminobutanoate [periplasm]
   Genes: k141_160_135 or k141_330_20 or k141_692_251 or k141_733_264 or k141_733_530

24. Acetoacetate transport via diffusion (extracellular to periplasm) (ACACtex)
   Acetoacetate [extracellular space] <=> Acetoacetate [periplasm]
   Genes: k141_160_135 or k141_330_20 or k141_692_251 or k141_733_530

25. Acetaldehyde transport via diffusion (extracellular to periplasm) (ACALDtex)
   Acetaldehyde [extracellular space] <=> Acetaldehyde [periplasm]
   Genes: k141_160_135 or k141_330_20 or k141_692_251 or k141_733_264 or k141_733_530

26. N-acetyl-D-galactosamine 1-phosphate transport via diffusion (extracellular to periplasm) (ACGAL1Ptex)
   N-Acetyl-D-galactosamine 1-phosphate [extracellular space] <=> N-Acetyl-D-galactosamine 1-phosphate [periplasm]
   Genes: k141_160_135 or k141_330_20 or k141_692_251 or k141_733_264 or k141_733_530

27. N-acetyl-D-galactosamine transport via diffusion (extracellular to periplasm) (ACGALtex)
   N-Acetyl-D-galactosamine [extracellular space] <=> N-Acetyl-D-galactosamine [periplasm]
   Genes: k141_160_135 or k141_330_20 or k141_692_251 or k141_733_264 or k141_733_530

28. N-acetyl-D-glucosamine 1-phosphate transport via diffusion (extracellular to periplasm) (ACGAM1Ptex)
   N-Acetyl-D-glucosamine 1-phosphate [extracellular space] <=> N-Acetyl-D-glucosamine 1-phosphate [periplasm]
   Genes: k141_160_135 or k141_330_20 or k141_692_251 or k141_733_264 or k141_733_530

29. N-Acetyl-D-glucosamine transport via diffusion (extracellular to periplasm) (ACGAtex)
   N-Acetyl-D-glucosamine [extracellular space] <=> N-Acetyl-D-glucosamine [periplasm]
   Genes: k141_160_135 or k141_330_20 or k141_692_251 or k141_733_264 or k141_733_530

30. N-acetyl-D-mannosamine transport via diffusion (extracellular to periplasm) (ACMANAtex)
   N-Acetyl-D-mannosamine [extracellular space] <=> N-Acetyl-D-mannosamine [periplasm]
   Genes: k141_160_135 or k141_330_20 or k141_692_251 or k141_733_264 or k141_733_530

31. N-acetylmuramate transport via diffusion (extracellular to periplasm) (ACMUMtex)
   N-Acetylmuramate [extracellular space] => N-Acetylmuramate [periplasm]
   Genes: k141_160_135 or k141_330_20 or k141_692_251 or k141_733_264 or k141_733_530

32. Cisaconitat transport via diffusion extracellular to periplasm (ACONCtex)
   Cis-Aconitate [extracellular space] <=> Cis-Aconitate [periplasm]
   Genes: k141_160_135 or k141_330_20 or k141_692_251 or k141_733_530

33. O-Acetyl-L-serine transport via diffusion (extracellular to periplasm) (ACSERtex)
   O-Acetyl-L-serine [extracellular space] <=> O-Acetyl-L-serine [periplasm]
   Genes: k141_160_135 or k141_330_20 or k141_692_251 or k141_733_264 or k141_733_530

34. Acetate transport via diffusion (extracellular to periplasm) (ACtex)
   Acetate [extracellular space] <=> Acetate [periplasm]
   Genes: k141_160_135 or k141_330_20 or k141_692_251 or k141_733_264 or k141_733_530

35. Adenine transport via diffusion (extracellular to periplasm) (ADEtex)
   Adenine [extracellular space] <=> Adenine [periplasm]
   Genes: k141_160_135 or k141_330_20 or k141_692_251 or k141_733_264 or k141_733_530

36. AEP transport via diffusion extracellular to periplasm (AEPtex)
   2-Aminoethylphosphonate [extracellular space] <=> 2-Aminoethylphosphonate [periplasm]
   Genes: k141_160_135 or k141_330_20 or k141_692_251 or k141_733_530

37. Agmatine transport via diffusion (extracellular to periplasm) (AGMtex)
   Agmatine [extracellular space] <=> Agmatine [periplasm]
   Genes: k141_160_135 or k141_330_20 or k141_692_251 or k141_733_264 or k141_733_530

38. Aminoimidazole riboside transport via diffusion extracellular to periplasm (AIRStex)
   Aminoimidazole-riboside [extracellular space] <=> Aminoimidazole-riboside [periplasm]
   Genes: k141_160_135 or k141_330_20 or k141_692_251 or k141_733_530

39. Alpha-ketoglutarate transport via diffusion (extracellular to periplasm) (AKGtex)
   2-Oxoglutarate [extracellular space] <=> 2-Oxoglutarate [periplasm]
   Genes: k141_160_135 or k141_330_20 or k141_692_251 or k141_733_264 or k141_733_530

40. D-alanyl-D-alanine (DalaDala) transport via diffusion (extracellular to periplasm) (ALAALAtex)
   D-Alanyl-D-alanine [extracellular space] <=> D-Alanyl-D-alanine [periplasm]
   Genes: k141_160_135 or k141_330_20 or k141_692_251 or k141_733_264 or k141_733_530

41. L-alanine transport via diffusion (extracellular to periplasm) (ALAtex)
   L-Alanine [extracellular space] <=> L-Alanine [periplasm]
   Genes: k141_160_135 or k141_330_20 or k141_692_251 or k141_733_264 or k141_733_530

42. Allantoin transport via diffusion (extracellular to periplasm) (ALLTNtex)
   Allantoin [extracellular space] <=> Allantoin [periplasm]
   Genes: k141_160_135 or k141_330_20 or k141_692_251 or k141_733_530

43. Allose transport via diffusion (extracellular to periplasm) (ALLtex)
   D-Allose [extracellular space] <=> D-Allose [periplasm]
   Genes: k141_160_135 or k141_330_20 or k141_692_251 or k141_733_264 or k141_733_530

44. AMP transport via diffusion (extracellular to periplasm) (AMPtex)
   AMP [extracellular space] <=> AMP [periplasm]
   Genes: k141_160_135 or k141_330_20 or k141_692_251 or k141_733_264 or k141_733_530

45. GlcNAc-anhMurNAc transport via diffusion (extracellular to periplasm) (ANHGMtex)
   N-Acetyl-D-glucosamine(anhydrous)N-Acetylmuramic acid [extracellular space] <=> N-Acetyl-D-glucosamine(anhydrous)N-Acetylmuramic acid [periplasm]
   Genes: k141_160_135 or k141_330_20 or k141_692_251 or k141_733_264 or k141_733_530

46. Arbutin transport via diffusion (extracellular to periplasm) (ARBTtex)
   Arbutin [extracellular space] => Arbutin [periplasm]
   Genes: k141_160_135 or k141_330_20 or k141_692_251 or k141_733_530

47. L-arabinose transport via diffusion (extracellular to periplasm) (ARBtex)
   L-Arabinose [extracellular space] <=> L-Arabinose [periplasm]
   Genes: k141_160_135 or k141_330_20 or k141_692_251 or k141_733_264 or k141_733_530

48. L-arginine transport via diffusion (extracellular to periplasm) (ARGtex)
   L-Arginine [extracellular space] <=> L-Arginine [periplasm]
   Genes: k141_160_135 or k141_330_20 or k141_692_251 or k141_733_264 or k141_733_530

49. L-ascorbate transport via diffusion (extracellular to periplasm) (ASCBtex)
   L-Ascorbate [extracellular space] <=> L-Ascorbate [periplasm]
   Genes: k141_160_135 or k141_330_20 or k141_692_251 or k141_733_264 or k141_733_530

50. L-asparagine transport via diffusion (extracellular to periplasm) (ASNtex)
   L-Asparagine [extracellular space] <=> L-Asparagine [periplasm]
   Genes: k141_160_135 or k141_330_20 or k141_692_251 or k141_733_264 or k141_733_530

51. Arsenite transport via diffusion (extracellular to periplasm) (ASO3tex)
   Arsenite [extracellular space] <=> Arsenite [periplasm]
   Genes: k141_160_135 or k141_330_20 or k141_692_251 or k141_733_264 or k141_733_530

52. L-aspartate transport via diffusion (extracellular to periplasm) (ASPtex)
   L-Aspartate [extracellular space] <=> L-Aspartate [periplasm]
   Genes: k141_160_135 or k141_330_20 or k141_692_251 or k141_733_264 or k141_733_530

53. Beta-alanine transport via diffusion (extracellular to periplasm) (BALAtex)
   Beta-Alanine [extracellular space] <=> Beta-Alanine [periplasm]
   Genes: k141_160_135 or k141_330_20 or k141_692_251 or k141_733_264 or k141_733_530

54. Butanesulfonate transport via diffusion (extracellular to periplasm) (BUTSO3tex)
   Butanesulfonate [extracellular space] <=> Butanesulfonate [periplasm]
   Genes: k141_160_135 or k141_330_20 or k141_692_251 or k141_733_264 or k141_733_530

55. Butyrate transport via diffusion (extracellular to periplasm) (BUTtex)
   Butyrate (n-C4:0) [extracellular space] <=> Butyrate (n-C4:0) [periplasm]
   Genes: k141_160_135 or k141_330_20 or k141_692_251 or k141_733_264 or k141_733_530

56. Calcium (Ca+2) transport via diffusion (extracellular to periplasm) (CA2tex), EC 3.6.3.8
   Calcium [extracellular space] <=> Calcium [periplasm]
   Genes: k141_160_135 or k141_330_20 or k141_692_251 or k141_733_264 or k141_733_530

57. Cadmium (Cd+2) transport via diffusion (extracellular to periplasm) (CD2tex)
   Cadmium [extracellular space] <=> Cadmium [periplasm]
   Genes: k141_160_135 or k141_330_20 or k141_692_251 or k141_733_264 or k141_733_530

58. L-Cysteinylglycine transport via diffusion (extracellular to periplasm) (CGLYtex)
   Cys Gly [extracellular space] <=> Cys Gly [periplasm]
   Genes: k141_160_135 or k141_330_20 or k141_692_251 or k141_733_264 or k141_733_530

59. Choline transport via diffusion (extracellular to periplasm) (CHLtex)
   Choline [extracellular space] <=> Choline [periplasm]
   Genes: k141_160_135 or k141_330_20 or k141_692_251 or k141_733_264 or k141_733_530

60. Chitobiose transport via diffusion (extracellular to periplasm) (CHTBStex)
   N,N'-diacetylchitobiose [extracellular space] <=> N,N'-diacetylchitobiose [periplasm]
   Genes: k141_160_135 or k141_330_20 or k141_476_120 or k141_692_251 or k141_733_530

61. Citrate transport via diffusion (extracellular to periplasm) (CITtex)
   Citrate [extracellular space] <=> Citrate [periplasm]
   Genes: k141_160_135 or k141_330_20 or k141_692_251 or k141_733_530

62. Cellobiose transport transport via diffusion extracellular to periplasm (CLBtex)
   Cellobiose [extracellular space] <=> Cellobiose [periplasm]
   Genes: k141_160_135 or k141_330_20 or k141_692_251 or k141_733_530

63. Chloride (Cl-1) transport via diffusion (extracellular to periplasm) (CLtex)
   Chloride [extracellular space] <=> Chloride [periplasm]
   Genes: k141_160_135 or k141_330_20 or k141_692_251 or k141_733_264 or k141_733_530

64. CMP transport via diffusion (extracellular to periplasm) (CMPtex)
   CMP [extracellular space] <=> CMP [periplasm]
   Genes: k141_160_135 or k141_330_20 or k141_692_251 or k141_733_264 or k141_733_530

65. Chloramphenicol transport via diffusion (extracellular to periplasm) (CMtex)
   Chloramphenicol [extracellular space] <=> Chloramphenicol [periplasm]
   Genes: k141_160_135 or k141_330_20 or k141_692_251 or k141_733_530

66. CO2 transport via diffusion (extracellular to periplasm) (CO2tex)
   CO2 [extracellular space] <=> CO2 [periplasm]
   Genes: k141_160_135 or k141_330_20 or k141_692_251 or k141_733_264 or k141_733_530 (can also be spontaneous)

67. Cobalt (Co+2) transport via diffusion (extracellular to periplasm) (COBALT2tex)
   Co2+ [extracellular space] <=> Co2+ [periplasm]
   Genes: k141_160_135 or k141_330_20 or k141_692_251 or k141_733_264 or k141_733_530

68. L-carnitine transport via diffusion (extracellular to periplasm) (CRNtex)
   L-Carnitine [extracellular space] <=> L-Carnitine [periplasm]
   Genes: k141_160_135 or k141_330_20 or k141_692_251 or k141_733_264 or k141_733_530

69. Cytosine transport via diffusion (extracellular to periplasm) (CSNtex)
   Cytosine [extracellular space] <=> Cytosine [periplasm]
   Genes: k141_160_135 or k141_330_20 or k141_692_251 or k141_733_264 or k141_733_530

70. Copper (Cu+2) transport via diffusion (extracellular to periplasm) (CU2tex)
   Copper [extracellular space] <=> Copper [periplasm]
   Genes: k141_160_135 or k141_330_20 or k141_692_251 or k141_733_264 or k141_733_530

71. Copper (Cu+1) transport via diffusion (extracellular to periplasm) (CUtex)
   Cu+ [extracellular space] <=> Cu+ [periplasm]
   Genes: k141_160_135 or k141_330_20 or k141_692_251 or k141_733_264 or k141_733_530

72. Cyanide transport via diffusion (extracellular to periplasm) (CYANtex)
   Hydrogen cyanide [extracellular space] <=> Hydrogen cyanide [periplasm]
   Genes: k141_160_135 or k141_330_20 or k141_692_251 or k141_733_264 or k141_733_530

73. Cyanate transport via diffusion (extracellular to periplasm) (CYNTtex)
   Cyanate [extracellular space] <=> Cyanate [periplasm]
   Genes: k141_160_135 or k141_330_20 or k141_692_251 or k141_733_264 or k141_733_530

74. D-cysteine transport via diffusion (extracellular to periplasm) (CYSDtex)
   D-Cysteine [extracellular space] <=> D-Cysteine [periplasm]
   Genes: k141_160_135 or k141_330_20 or k141_692_251 or k141_733_264 or k141_733_530

75. L-cysteine transport via diffusion (extracellular to periplasm) (CYStex)
   L-Cysteine [extracellular space] <=> L-Cysteine [periplasm]
   Genes: k141_160_135 or k141_330_20 or k141_692_251 or k141_733_264 or k141_733_530

76. Cytidine transport via diffusion (extracellular to periplasm) (CYTDtex)
   Cytidine [extracellular space] <=> Cytidine [periplasm]
   Genes: k141_160_135 or k141_330_20 or k141_692_251 or k141_733_264 or k141_733_530

77. D-Alanine transport via diffusion (extracellular to periplasm) (DALAtex)
   D-Alanine [extracellular space] <=> D-Alanine [periplasm]
   Genes: k141_160_135 or k141_330_20 or k141_692_251 or k141_733_264 or k141_733_530

78. DAMP transport via diffusion (extracellular to periplasm) (DAMPtex)
   DAMP [extracellular space] <=> DAMP [periplasm]
   Genes: k141_160_135 or k141_330_20 or k141_692_251 or k141_733_264 or k141_733_530

79. 1,5-Diaminopentane transport via diffusion (extracellular to periplasm) (DAPtex)
   1,5-Diaminopentane [extracellular space] <=> 1,5-Diaminopentane [periplasm]
   Genes: k141_160_135 or k141_330_20 or k141_692_251 or k141_733_264 or k141_733_530

80. D-arabinose transport via diffusion (extracellular to periplasm) (DARBtex)
   D Arabinose [extracellular space] <=> D Arabinose [periplasm]
   Genes: k141_160_135 or k141_330_20 or k141_692_251 or k141_733_530

81. Decanoate transport via diffusion (extracellular to periplasm) (DCAtex)
   Decanoate (n-C10:0) [extracellular space] <=> Decanoate (n-C10:0) [periplasm]
   Genes: k141_160_135 or k141_330_20 or k141_692_251 or k141_733_264 or k141_733_530

82. DCMP transport via diffusion (extracellular to periplasm) (DCMPtex)
   DCMP [extracellular space] <=> DCMP [periplasm]
   Genes: k141_160_135 or k141_330_20 or k141_692_251 or k141_733_264 or k141_733_530

83. 2-dehydro-3-deoxy-D-gluconate transport via diffusion (extracellular to periplasm) (DDGLCNtex)
   2-Dehydro-3-deoxy-D-gluconate [extracellular space] <=> 2-Dehydro-3-deoxy-D-gluconate [periplasm]
   Genes: k141_160_135 or k141_330_20 or k141_692_251 or k141_733_264 or k141_733_530

84. DGMP transport via diffusion (extracellular to periplasm) (DGMPtex)
   DGMP [extracellular space] <=> DGMP [periplasm]
   Genes: k141_160_135 or k141_330_20 or k141_692_251 or k141_733_264 or k141_733_530

85. Deoxyguanosine transport via diffusion (extracellular to periplasm) (DGSNtex)
   Deoxyguanosine [extracellular space] <=> Deoxyguanosine [periplasm]
   Genes: k141_160_135 or k141_330_20 or k141_692_251 or k141_733_264 or k141_733_530

86. Dihydroxyacetone transport via diffusion (extracellular to periplasm) (DHAtex)
   Dihydroxyacetone [extracellular space] <=> Dihydroxyacetone [periplasm]
   Genes: k141_160_135 or k141_330_20 or k141_692_251 or k141_733_264 or k141_733_530

87. DIMP transport via diffusion (extracellular to periplasm) (DIMPtex)
   DIMP C10H12N4O7P [extracellular space] <=> DIMP C10H12N4O7P [periplasm]
   Genes: k141_160_135 or k141_330_20 or k141_692_251 or k141_733_264 or k141_733_530

88. Deoxyinosine transport via diffusion (extracellular to periplasm) (DINStex)
   Deoxyinosine [extracellular space] <=> Deoxyinosine [periplasm]
   Genes: k141_160_135 or k141_330_20 or k141_692_251 or k141_733_264 or k141_733_530

89. Dimethyl sulfoxide transport via diffusion (extracellular to periplasm) (DMSOtex)
   Dimethyl sulfoxide [extracellular space] <=> Dimethyl sulfoxide [periplasm]
   Genes: k141_160_135 or k141_330_20 or k141_692_251 or k141_733_264 or k141_733_530

90. Dimethyl sulfide transport via diffusion (extracellular to periplasm) (DMStex)
   Dimethyl sulfide [extracellular space] <=> Dimethyl sulfide [periplasm]
   Genes: k141_160_135 or k141_330_20 or k141_692_251 or k141_733_264 or k141_733_530

91. Dopamine transport via diffusion (extracellular to periplasm) (DOPAtex)
   Dopamine [extracellular space] <=> Dopamine [periplasm]
   Genes: k141_160_135 or k141_330_20 or k141_692_251 or k141_733_264 or k141_733_530

92. Doxorubicin transport via diffusion (extracellular to periplasm) (DOXRBCNtex)
   Doxorubicin [extracellular space] <=> Doxorubicin [periplasm]
   Genes: k141_160_135 or k141_330_20 or k141_692_251 or k141_733_530

93. Deoxyribose transport via diffusion extracellular to periplasm (DRIBtex)
   Deoxyribose [extracellular space] <=> Deoxyribose [periplasm]
   Genes: k141_160_135 or k141_330_20 or k141_692_251 or k141_733_530

94. D-serine transport via diffusion (extracellular to periplasm) (DSERtex)
   D-Serine [extracellular space] <=> D-Serine [periplasm]
   Genes: k141_160_135 or k141_330_20 or k141_692_251 or k141_733_264 or k141_733_530

95. DTMP transport via diffusion (extracellular to periplasm) (DTMPtex)
   DTMP [extracellular space] <=> DTMP [periplasm]
   Genes: k141_160_135 or k141_330_20 or k141_692_251 or k141_733_264 or k141_733_530

96. DUMP transport via diffusion (extracellular to periplasm) (DUMPtex)
   DUMP [extracellular space] <=> DUMP [periplasm]
   Genes: k141_160_135 or k141_330_20 or k141_692_251 or k141_733_264 or k141_733_530

97. D-lactate transport via diffusion (extracellular to periplasm) (D_LACtex)
   D-Lactate [extracellular space] <=> D-Lactate [periplasm]
   Genes: k141_160_135 or k141_330_20 or k141_692_251 or k141_733_264 or k141_733_530

98. Ethanolamine transport via diffusion (extracellular) (ETHAtex)
   Ethanolamine [extracellular space] <=> Ethanolamine [periplasm]
   Genes: k141_160_135 or k141_330_20 or k141_692_251 or k141_733_264 or k141_733_530

99. Ethanesulfonate transport via diffusion (extracellular to periplasm) (ETHSO3tex)
   Ethanesulfonate [extracellular space] <=> Ethanesulfonate [periplasm]
   Genes: k141_160_135 or k141_330_20 or k141_692_251 or k141_733_264 or k141_733_530

100. Ethanol transport via diffusion (extracellular to periplasm) (ETOHtex)
   Ethanol [extracellular space] <=> Ethanol [periplasm]
   Genes: k141_160_135 or k141_330_20 or k141_692_251 or k141_733_264 or k141_733_530

101. Fructose 6-phosphate transport via diffusion (extracellular to periplasm) (F6Ptex)
   D-Fructose 6-phosphate [extracellular space] <=> D-Fructose 6-phosphate [periplasm]
   Genes: k141_160_135 or k141_330_20 or k141_692_251 or k141_733_264 or k141_733_530

102. Formaldehyde transport via diffusion (extracellular to periplasm) (FALDtex)
   Formaldehyde [extracellular space] <=> Formaldehyde [periplasm]
   Genes: k141_160_135 or k141_330_20 or k141_692_251 or k141_733_264 or k141_733_530

103. Iron (II) transport via diffusion (extracellular to periplasm) (FE2tex)
   Fe2+ [extracellular space] <=> Fe2+ [periplasm]
   Genes: k141_160_135 or k141_287_112 or k141_330_20 or k141_692_251 or k141_733_264 or k141_733_530

104. Iron (III) transport via diffusion (extracellular to periplasm) (FE3tex)
   Iron (Fe3+) [extracellular space] <=> Iron (Fe3+) [periplasm]
   Genes: k141_160_135 or k141_330_20 or k141_692_251 or k141_733_264 or k141_733_530

105. Formamide transport via diffusion extracellular to periplasm (FOAMtex)
   Formamide [extracellular space] <=> Formamide [periplasm]
   Genes: k141_160_135 or k141_330_20 or k141_692_251 or k141_733_530

106. Formate transport via diffusion (extracellular to periplasm) (FORtex)
   Formate [extracellular space] <=> Formate [periplasm]
   Genes: k141_160_135 or k141_330_20 or k141_692_251 or k141_733_264 or k141_733_530

107. Fructoselysine transporter via diffusion (extracellular) (FRULYStex)
   Fructoselysine [extracellular space] <=> Fructoselysine [periplasm]
   Genes: k141_160_135 or k141_330_20 or k141_692_251 or k141_733_264 or k141_733_530

108. D-fructuronate transport via diffusion (extracellular) (FRUURtex)
   D-Fructuronate [extracellular space] <=> D-Fructuronate [periplasm]
   Genes: k141_160_135 or k141_330_20 or k141_692_251 or k141_733_264 or k141_733_530

109. D-fructose transport via diffusion (extracellular to periplasm) (FRUtex)
   D-Fructose [extracellular space] <=> D-Fructose [periplasm]
   Genes: k141_160_135 or k141_330_20 or k141_692_251 or k141_733_264 or k141_733_530

110. L-fucose transport via diffusion (extracellular to periplasm) (FUCtex)
   L-Fucose [extracellular space] <=> L-Fucose [periplasm]
   Genes: k141_160_135 or k141_330_20 or k141_692_251 or k141_733_264 or k141_733_530

111. Fumarate transport via diffusion (extracellular to periplasm) (FUMtex)
   Fumarate [extracellular space] <=> Fumarate [periplasm]
   Genes: k141_160_135 or k141_330_20 or k141_692_251 or k141_733_264 or k141_733_530

112. Fusidic acid transport via diffusion (extracellular to periplasm) (FUSAtex)
   Fusidic acid [extracellular space] <=> Fusidic acid [periplasm]
   Genes: k141_160_135 or k141_330_20 or k141_692_251 or k141_733_530

113. D-glucose 1-phosphate transport via diffusion (G1Ptex)
   D-Glucose 1-phosphate [extracellular space] <=> D-Glucose 1-phosphate [periplasm]
   Genes: k141_160_135 or k141_330_20 or k141_692_251 or k141_733_264 or k141_733_530

114. Glycero-3-phosphocholine transport via diffusion (extracellular to periplasm) (G3PCtex)
   Sn-Glycero-3-phosphocholine [extracellular space] <=> Sn-Glycero-3-phosphocholine [periplasm]
   Genes: k141_160_135 or k141_330_20 or k141_692_251 or k141_733_264 or k141_733_530

115. Glycero-3-phosphoethanolamine transport via diffusion (extracellular to periplasm) (G3PEtex)
   Sn-Glycero-3-phosphoethanolamine [extracellular space] <=> Sn-Glycero-3-phosphoethanolamine [periplasm]
   Genes: k141_160_135 or k141_330_20 or k141_692_251 or k141_733_264 or k141_733_530

116. Glycerophoglycerol transport via diffusion (extracellular to periplasm) (G3PGtex)
   Glycerophosphoglycerol [extracellular space] <=> Glycerophosphoglycerol [periplasm]
   Genes: k141_160_135 or k141_330_20 or k141_692_251 or k141_733_264 or k141_733_530

117. Glycero-3-phospho-1-inositol transport via diffusion (extracellular to periplasm) (G3PItex)
   Sn-Glycero-3-phospho-1-inositol [extracellular space] <=> Sn-Glycero-3-phospho-1-inositol [periplasm]
   Genes: k141_160_135 or k141_330_20 or k141_692_251 or k141_733_264 or k141_733_530

118. Glycerophosphserine transport via diffusion (extracellular to periplasm) (G3PStex)
   Glycerophosphoserine [extracellular space] <=> Glycerophosphoserine [periplasm]
   Genes: k141_160_135 or k141_330_20 or k141_692_251 or k141_733_264 or k141_733_530

119. Glucose 6-phosphate transport via diffusion (extracellular to periplasm) (G6Ptex)
   D-Glucose 6-phosphate [extracellular space] <=> D-Glucose 6-phosphate [periplasm]
   Genes: k141_160_135 or k141_330_20 or k141_692_251 or k141_733_264 or k141_733_530

120. D-galactose 1-phosphate transport via diffusion (extracellular to periplasm) (GAL1Ptex)
   Alpha-D-Galactose 1-phosphate [extracellular space] <=> Alpha-D-Galactose 1-phosphate [periplasm]
   Genes: k141_160_135 or k141_330_20 or k141_692_251 or k141_733_264 or k141_733_530

121. D Galactosamine transport transport via diffusion extracellular to periplasm (GALAMtex)
   D Galactosamine C6H13NO5 [extracellular space] <=> D Galactosamine C6H13NO5 [periplasm]
   Genes: k141_160_135 or k141_330_20 or k141_692_251 or k141_733_530

122. Beta D-galactose transport via diffusion (extracellular to periplasm) (GALBDtex)
   Beta D-Galactose [extracellular space] <=> Beta D-Galactose [periplasm]
   Genes: k141_160_135 or k141_330_20 or k141_692_251 or k141_733_264 or k141_733_530

123. L-galactonate transport via diffusion (extracellular to periplasm) (GALCTNLtex)
   L-Galactonate [extracellular space] <=> L-Galactonate [periplasm]
   Genes: k141_160_135 or k141_330_20 or k141_692_251 or k141_733_264 or k141_733_530

124. D-galactonate transport via diffusion (extracellular to periplasm) (GALCTNtex)
   D-Galactonate [extracellular space] <=> D-Galactonate [periplasm]
   Genes: k141_160_135 or k141_330_20 or k141_692_251 or k141_733_264 or k141_733_530

125. D-galactarte transport via diffusion (extracellular to periplasm) (GALCTtex)
   D-Galactarate [extracellular space] <=> D-Galactarate [periplasm]
   Genes: k141_160_135 or k141_330_20 or k141_692_251 or k141_733_264 or k141_733_530

126. Galactitol transport via diffusion (extracellular to periplasm) (GALTtex)
   Galactitol [extracellular space] <=> Galactitol [periplasm]
   Genes: k141_160_135 or k141_330_20 or k141_692_251 or k141_733_264 or k141_733_530

127. D-galacturonate transport via diffusion (extracellular to periplasm) (GALURtex)
   D-Galacturonate [extracellular space] <=> D-Galacturonate [periplasm]
   Genes: k141_160_135 or k141_330_20 or k141_692_251 or k141_733_264 or k141_733_530

128. D-galactose transport via diffusion (extracellular to periplasm) (GALtex)
   D-Galactose [extracellular space] <=> D-Galactose [periplasm]
   Genes: k141_160_135 or k141_330_20 or k141_692_251 or k141_733_264 or k141_733_530

129. D-glucosamine 6-phosphate transport via diffusion (extracellular to periplasm) (GAMAN6Ptex)
   D-Glucosamine 6-phosphate [extracellular space] <=> D-Glucosamine 6-phosphate [periplasm]
   Genes: k141_160_135 or k141_330_20 or k141_692_251 or k141_733_264 or k141_733_530

130. D-glucosamine transport via diffusion (extracellular to periplasm) (GAMtex)
   D-Glucosamine [extracellular space] <=> D-Glucosamine [periplasm]
   Genes: k141_160_135 or k141_330_20 or k141_692_251 or k141_733_264 or k141_733_530

131. Gamma-butyrobetaine transport via diffusion (extracellular to periplasm) (GBBTNtex)
   Gamma-butyrobetaine [extracellular space] <=> Gamma-butyrobetaine [periplasm]
   Genes: k141_160_135 or k141_330_20 or k141_692_251 or k141_733_530

132. GDP transport via diffusion (extracellular to periplasm) (GDPtex)
   GDP [extracellular space] <=> GDP [periplasm]
   Genes: k141_160_135 or k141_330_20 or k141_692_251 or k141_733_264 or k141_733_530

133. D-gluconate transport via diffusion (extracellular to periplasm) (GLCNtex)
   D-Gluconate [extracellular space] <=> D-Gluconate [periplasm]
   Genes: k141_160_135 or k141_330_20 or k141_692_251 or k141_733_264 or k141_733_530

134. D-glucarate transport via diffusion (extracellular to periplasm) (GLCRtex)
   D-Glucarate [extracellular space] <=> D-Glucarate [periplasm]
   Genes: k141_160_135 or k141_330_20 or k141_692_251 or k141_733_264 or k141_733_530

135. D-glucuronate 1-phosphate transport via diffusion (extracellular to periplasm) (GLCUR1Ptex)
   D-Glucuronate 1-phosphate [extracellular space] <=> D-Glucuronate 1-phosphate [periplasm]
   Genes: k141_160_135 or k141_330_20 or k141_692_251 or k141_733_264 or k141_733_530

136. D-glucuronat transport via diffusion (extracellular to periplasm) (GLCURtex)
   D-Glucuronate [extracellular space] <=> D-Glucuronate [periplasm]
   Genes: k141_160_135 or k141_330_20 or k141_692_251 or k141_733_264 or k141_733_530

137. Glucose transport via diffusion (extracellular to periplasm) (GLCtex)
   D-Glucose [extracellular space] <=> D-Glucose [periplasm]
   Genes: k141_160_135 or k141_330_20 or k141_692_251 or k141_733_530

138. L-glutamine transport via diffusion (extracellular to periplasm) (GLNtex)
   L-Glutamine [extracellular space] <=> L-Glutamine [periplasm]
   Genes: k141_160_135 or k141_330_20 or k141_692_251 or k141_733_264 or k141_733_530

139. L-glutamate transport via diffusion (extracellular to periplasm) (GLUtex)
   L-Glutamate [extracellular space] <=> L-Glutamate [periplasm]
   Genes: k141_160_135 or k141_330_20 or k141_692_251 or k141_733_264 or k141_733_530

140. Glyceraldehyde transport via diffusion (extracellular to periplasm) (GLYALDtex)
   D-Glyceraldehyde [extracellular space] <=> D-Glyceraldehyde [periplasm]
   Genes: k141_160_135 or k141_330_20 or k141_692_251 or k141_733_264 or k141_733_530